Cardiolipin Biosynthesis CL(a-13:0/i-14:0/i-21:0/i-14:0)[rac] (SMP0500288)

Organism: Mus musculus
Category: Metabolite Pathway / Metabolic

Reactions among these elements
1. Dihydroxyacetone phosphate + NADH => Glycerol 3-phosphate + NAD; catalyst: Glycerol-3-phosphate dehydrogenase [NAD(+)], cytoplasmic (Gpd1)
2. Anteisotridecanoyl-CoA + Glycerol 3-phosphate => Coenzyme A + LysoPA(a-13:0/0:0); catalyst: Glycerol-3-phosphate acyltransferase
3. LysoPA(a-13:0/0:0) + Isotetradecanoyl-CoA => PA(a-13:0/i-14:0) + Coenzyme A; catalyst: 1-Acyl-sn-glycerol-3-phosphate acyltransferase epsilon
4. Cytidine triphosphate + PA(a-13:0/i-14:0) => Pyrophosphate + CDP-DG(a-13:0/i-14:0); catalyst: Phosphatidate cytidylyltransferase 2
5. CDP-DG(a-13:0/i-14:0) + Glycerol 3-phosphate => PGP(a-13:0/i-14:0) + Cytidine monophosphate; catalyst: CDP-diacylglycerol--glycerol-3-phosphate 3-phosphatidyltransferase, mitochondrial

Proteins
Glycerol-3-phosphate dehydrogenase [NAD(+)], cytoplasmic (Gpd1, P13707); Glycerol-3-phosphate dehydrogenase [NAD(+)], cytoplasmic (Gpd1, Q5DTS5); 1-Acyl-sn-glycerol-3-phosphate acyltransferase epsilon (Agpat5, Q9D1E8); 1-acyl-sn-glycerol-3-phosphate acyltransferase epsilon (Agpat5, Q8CGN6); Phosphatidate cytidylyltransferase 2 (Cds2, Q99L43); Phosphatidate cytidylyltransferase 2 (Cds2, Q6NSU1); CDP-diacylglycerol--glycerol-3-phosphate 3-phosphatidyltransferase, mitochondrial (Pgs1, Q8BHF7); CDP-diacylglycerol--glycerol-3-phosphate 3-phosphatidyltransferase, mitochondrial (Pgs1, Q8R4R7); Phosphatidylglycerophosphatase and protein-tyrosine phosphatase 1 (Ptpmt1, Q66GT5); Phosphatidylglycerophosphatase and protein-tyrosine phosphatase 1 (Ptpmt1, Q9D622); Glycerol-3-phosphate acyltransferase; Cardiolipin synthase

Genes in the diagram
Gpam, Crls1

Metabolites
Anteisotridecanoyl-CoA; CDP-DG(a-13:0/i-14:0); CDP-DG(i-21:0/i-14:0); Coenzyme A; Cytidine monophosphate; Cytidine triphosphate; Dihydroxyacetone phosphate; Glycerol 3-phosphate; Hydrogen Ion; Isotetradecanoyl-CoA; LysoPA(a-13:0/0:0); NAD; NADH; PA(a-13:0/i-14:0); PG(16:0/16:0); PGP(a-13:0/i-14:0); Phosphate; Pyrophosphate; Water

Description
Cardiolipin (CL) is an important component of the inner mitochondrial membrane where it constitutes about 20% of the total lipid composition. It is essential for the optimal function of numerous enzymes that are involved in mitochondrial energy metabolism (Wikipedia). Cardiolipin biosynthesis occurs mainly in the mitochondria, but there also exists an alternative synthesis route for CDP-diacylglycerol that takes place in the endoplasmic reticulum. This second route may supplement this pathway. All membrane-localized enzymes are coloured dark green in the image. First, dihydroxyacetone phosphate (or glycerone phosphate) from glycolysis is used by the cytosolic enzyme glycerol-3-phosphate dehydrogenase [NAD(+)] to synthesize sn-glycerol 3-phosphate. Second, the mitochondrial outer membrane enzyme glycerol-3-phosphate acyltransferase esterifies an acyl-group to the sn-1 position of sn-glycerol 3-phosphate to form 1-acyl-sn-glycerol 3-phosphate (lysophosphatidic acid or LPA). Third, the enzyme 1-acyl-sn-glycerol-3-phosphate acyltransferase converts LPA into phosphatidic acid (PA or 1,2-diacyl-sn-glycerol 3-phosphate) by esterifying an acyl-group to the sn-2 position of the glycerol backbone. PA is then transferred to the inner mitochondrial membrane to continue cardiolipin synthesis. Fourth, magnesium-dependent phosphatidate cytidylyltransferase catalyzes the conversion of PA into CDP-diacylglycerol. Fifth, CDP-diacylglycerol--glycerol-3-phosphate 3-phosphatidyltransferase synthesizes phosphatidylglycerophosphate (PGP). Sixth, phosphatidylglycerophosphatase and protein-tyrosine phosphatase dephosphorylates PGP to form phosphatidylglycerol (PG). Last, cardiolipin synthase catalyzes the synthesis of cardiolipin by transferring a phosphatidyl group from a second CDP-diacylglycerol to PG. It requires a divalent metal cation cofactor.

References
PMID 3027100, PMID 3755721, PMID 3015943, PMID 1721057, PMID 16682971, PMID 16141072